GCA_900200035.1 (dienerlab/2026_strain_course): lipid IVA biosynthesis (P. putida)
Organism: an organism or community that the file does not name
6 reactions and 6 genes.

1. (R)-3-Hydroxytetradecanoly-[acyl-carrier-protein]:UDP-N-acetyl-glucosamine 3-O-(3-hydroxytetradecanoyl)transferase, EC 2.3.1.129
   UDP-N-acetylglucosamine + HMA -> UDP-3-O-(beta-hydroxymyristoyl)-N-acetylglucosamine + ACP  (cytosol)
   Genes: FZTC01000014_1_347

2. UDP-3-O-[(3R)-3-hydroxymyristoyl]-N-acetylglucosamine amidohydrolase, EC 3.5.1.108
   H2O + UDP-3-O-(beta-hydroxymyristoyl)-N-acetylglucosamine <-> Acetate + UDP-3-O-(beta-hydroxymyristoyl)-D-glucosamine  (cytosol)
   Genes: FZTC01000014_1_252

3. (3R)-3-hydroxymyristoyl-[acyl-carrier protein]:UDP-3-O-[(3R)-3-hydroxymyristoyl]-alpha-D-glucosamine N-acetyltransferase, EC 2.3.1.191
   UDP-3-O-(beta-hydroxymyristoyl)-D-glucosamine + HMA -> H+ + UDP-2,3-bis(3-hydroxytetradecanoyl)glucosamine + ACP  (cytosol)
   Genes: FZTC01000014_1_345

4. UDP-2,3-bis[(3R)-3-hydroxymyristoyl]-alpha-D-glucosamine 2,3-bis[(3R)-3-hydroxymyristoyl]-beta-D-glucosaminyl 1-phosphate phosphohydrolase, EC 3.6.1.54
   H2O + UDP-2,3-bis(3-hydroxytetradecanoyl)glucosamine -> 2 H+ + UMP + Lipid X  (cytosol)
   Genes: FZTC01000015_1_338

5. UDP-2,3-bis(3-hydroxytetradecanoyl)glucosamine:2,3-bis-(3-hydroxytetradecanoyl)-alpha-D-glucosaminyl-1-phosphate 2,3-bis(3-hydroxytetradecanoyl)-glucosaminyltransferase, EC 2.4.1.182
   UDP-2,3-bis(3-hydroxytetradecanoyl)glucosamine + Lipid X <-> UDP + Lipid A disaccharide  (cytosol)
   Genes: FZTC01000014_1_348

6. ATP:2,3,2',3'-tetrakis(3-hydroxytetradecanoyl)-D-glucosaminyl-beta-D-1,6-glucosaminyl-alpha-phosphate 4-O'-phosphotransferase, EC 2.7.1.130
   ATP + Lipid A disaccharide -> H+ + ADP + Lipid IV(A)  (cytosol)
   Genes: FZTC01000015_1_885